One subsystem of . (ModelSEED/MicrobiomeNotebooks), a genome-scale metabolic model of Blautia hansenii DSM 20583: 19 reactions and 12 genes.
The model file names no subsystems; reactions are grouped by the subsystem or pathway that their identifiers have in BiGG, VMH, KEGG or MetaCyc, so a group may be only a fragment of its pathway.

- ATP + Shikimate -> ADP + H+ + 3-phosphoshikimate in the cytosol. ATP:shikimate 3-phosphotransferase (EC 2.7.1.71), encoded by KPMKPI_00620 or KPMKPI_04805.
- Phosphoenolpyruvate + 3-phosphoshikimate <-> Phosphate + 5-O--1-Carboxyvinyl-3-phosphoshikimate in the cytosol. Phosphoenolpyruvate:3-phosphoshikimate 5-O-(1-carboxyvinyl)-transferase (EC 2.5.1.19), encoded by KPMKPI_06240.
- 5-O--1-Carboxyvinyl-3-phosphoshikimate -> Phosphate + Chorismate in the cytosol. 5-O-(1-Carboxyvinyl)-3-phosphoshikimate phosphate-lyase (chorismate-forming) (EC 4.2.3.5), encoded by KPMKPI_01630.
- Chorismate -> Prephenate in the cytosol. Chorismate pyruvatemutase (EC 5.4.99.5), encoded by KPMKPI_08330 or KPMKPI_08330.
- NAD + Prephenate -> NADH + CO2 + p-hydroxyphenylpyruvate in the cytosol. Prephenate:NAD+ oxidoreductase(decarboxylating) (EC 1.3.1.12), encoded by KPMKPI_06245 or KPMKPI_06240.
- NADP + Prephenate -> NADPH + CO2 + p-hydroxyphenylpyruvate in the cytosol. Prephenate:NADP+ oxidoreductase(decarboxylating) (EC 1.3.1.13), encoded by KPMKPI_06245.
- H+ + Prephenate -> H2O + CO2 + Phenylpyruvate in the cytosol. prephenate hydro-lyase (decarboxylating; phenylpyruvate-forming) (EC 4.2.1.51, 4.2.1.91), encoded by KPMKPI_08330 or KPMKPI_08330.
- Oxaloacetate + Pretyrosine <-> L-Aspartate + Prephenate in the cytosol. L-arogenate:2-oxoglutarate aminotransferase (EC 2.6.1.57, 2.6.1.78), encoded by KPMKPI_01760.
- NH3 + Chorismate -> Anthranilate + H2O + Pyruvate + H+ in the cytosol. chorismate pyruvate-lyase (amino-accepting; anthranilate-forming) (EC 4.1.3.27), no gene assigned.
- Anthranilate + PRPP -> PPi + H+ + N-5-phosphoribosyl-anthranilate in the cytosol. N-(5-Phospho-D-ribosyl)anthranilate:pyrophosphate phosphoribosyl-transferase (EC 2.4.2.18), no gene assigned.
- N-5-phosphoribosyl-anthranilate -> 1-(2-carboxyphenylamino)-1-deoxyribulose 5-phosphate in the cytosol. N-(5-Phospho-beta-D-ribosyl)anthranilate ketol-isomerase (EC 5.3.1.24), no gene assigned.
- H+ + 1-(2-carboxyphenylamino)-1-deoxyribulose 5-phosphate -> Indoleglycerol phosphate + H2O + CO2 in the cytosol. 1-(2-Carboxyphenylamino)-1-deoxy-D-ribulose-5-phosphate carboxy-lyase(cyclizing) (EC 4.1.1.48), no gene assigned.
- NADP + Shikimate <-> NADPH + H+ + 3-Dehydroshikimate in the cytosol. Shikimate:NADP+ 3-oxidoreductase (EC 1.1.1.25, 1.1.1.282), encoded by KPMKPI_05275 or KPMKPI_05275.
- NAD + Shikimate <-> NADH + H+ + 3-Dehydroshikimate in the cytosol. shikimate:NAD+ 3-oxidoreductase (EC 1.1.1.-, 1.1.1.282), encoded by KPMKPI_05275.
- NAD + Quinate <-> NADH + H+ + 5-Dehydroquinate in the cytosol. L-quinate:NAD+ 3-oxidoreductase (EC 1.1.1.24, 1.1.1.282), encoded by KPMKPI_05275.
- 5-Dehydroquinate -> H2O + 3-Dehydroshikimate in the cytosol. 3-Dehydroquinate hydro-lyase (EC 4.2.1.10), encoded by KPMKPI_05280.
- NADP + Quinate <-> NADPH + H+ + 5-Dehydroquinate in the cytosol. L-quinate:NADP+ 3-oxidoreductase (EC 1.1.1.282), encoded by KPMKPI_05275.
- H2O + Phosphoenolpyruvate + D-Erythrose4-phosphate -> Phosphate + DAHP in the cytosol. Phosphoenolpyruvate:D-erythrose-4-phosphate C-(1-carboxyvinyl)transferase (phosphate hydrolysing, 2-carboxy-2-oxoethyl-forming) (EC 2.5.1.54, 4.1.2.15), encoded by KPMKPI_11645 and KPMKPI_10530.
- DAHP -> Phosphate + 5-Dehydroquinate in the cytosol. 2-Dehydro-3-deoxy-D-arabino-heptonate 7-phosphate phosphate-lyase (cyclyzing) (EC 4.2.3.4), encoded by KPMKPI_07075.

Genes: KPMKPI_00620, KPMKPI_04805, KPMKPI_06245, KPMKPI_06240, KPMKPI_07075, KPMKPI_08330, KPMKPI_05275, KPMKPI_01630, KPMKPI_01760, KPMKPI_05280, KPMKPI_11645, KPMKPI_10530

Subsystem: Phenylalanine, tyrosine and tryptophan biosynthesis